One subsystem of AGORA2 Escherichia coli MS 45 1, a genome-scale metabolic model of Escherichia coli MS 45 1, version 2.01: 12 reactions and 21 genes.

1. D-Glutamate hydro-lyase (cyclizing)
   D-Glutamate <=> 5-Oxo-D-proline + H2O  (cytosol)
   Genes: HMPREF9531_RS07810

2. glutamate racemase, EC 5.1.1.3
   D-Glutamate <=> L-glutamate  (cytosol)
   Genes: 749528.3.1135.peg
   MetaNetX MNXR31606

3. 4-aminobutyrate transaminase, EC 2.6.1.19
   4-Aminobutanoate + 2-Oxoglutarate <=> L-glutamate + Succinic semialdehyde  (cytosol)
   Genes: HMPREF9531_RS07935
   MetaNetX MNXR30569

4. L-Alanine Transaminase, EC 2.6.1.2
   2-Oxoglutarate + L-alanine <=> L-glutamate + Pyruvate  (cytosol)
   Genes: 749528.3.2635.peg
   Rhea 19456; KEGG R00258; MetaNetX MNXR95698

5. ATP:L-glutamate 1-phosphotransferase
   ATP + L-glutamate + H+ <=> ADP + L-Glutamyl 1-phosphate  (cytosol)
   Genes: HMPREF9531_RS14210 or WP_000111269.1

6. Glutamine Synthetase, EC 6.3.1.2
   ATP + L-glutamate + Ammonium => ADP + L-glutamine + H+ + phosphate  (cytosol)
   Genes: 749528.3.1249_18.peg
   Rhea 16172; KEGG R00253; MetaNetX MNXR100024

7. glutaminase, EC 1.4.1.13, 1.4.7.1, 3.5.1.2, 3.5.1.38, 4.3.3.6, 6.3.4.2, 6.3.5.2, 6.3.5.4, 6.3.5.5
   L-glutamine + H2O => L-glutamate + Ammonium  (cytosol)
   Genes: 749528.3.3568.peg or 749528.3.3891.peg
   Rhea 15892; KEGG R00256; MetaNetX MNXR100030

8. Glutamate Decarboxylase, EC 4.1.1.15
   L-glutamate + H+ => 4-Aminobutanoate + CO2  (cytosol)
   Genes: (WP_001327539.1 or HMPREF9531_RS22915 or HMPREF9531_RS09405) or (WP_001295380.1 or WP_000978663.1)
   Rhea 17788; KEGG R00261; MetaNetX MNXR95942

9. L-Glutamate:NADP+ oxidoreductase (transaminating), EC 1.4.1.13
   2 L-glutamate + NADP+ <=> 2-Oxoglutarate + L-glutamine + H+ + NADPH  (cytosol)
   Genes: (HMPREF9531_RS07870 or HMPREF9531_RS04065) and HMPREF9531_RS04070
   MetaNetX MNXR31609

10. glutamate synthase (NADH2), EC 1.4.1.13
   2-Oxoglutarate + L-glutamine + H+ + NADH => 2 L-glutamate + NAD+  (cytosol)
   Genes: 749528.3.2356_2.peg or 749528.3.4174_1.peg or 749528.3.4175_2.peg
   MetaNetX MNXR31608

11. 1-pyrroline-5-carboxylate dehydrogenase, EC 1.5.1.12
   1-Pyrroline-5-carboxylate + 2 H2O + NAD+ => L-glutamate + H+ + NADH  (cytosol)
   Genes: HMPREF9531_RS03560
   MetaNetX MNXR69619

12. 1-pyrroline-5-carboxylate dehydrogenase, EC 1.5.1.12
   L-Glutamate 5-semialdehyde + H2O + NAD+ => L-glutamate + 2 H+ + NADH  (cytosol)
   Genes: HMPREF9531_RS03560
   MetaNetX MNXR32297

Subsystem: Glutamate metabolism